Pathway: Inositol phosphate metabolism - Sphingomonas sp. MM-1
KEGG pathway sphm00562
Organism: Sphingomonas sp. MM-1 (Prokaryotes > Bacteria > Alphaproteobacteria > Sphingomonas)
Genes are placed on KEGG's reference pathway by orthology. The organism may not use every step.
Class: Metabolism > Carbohydrate metabolism

## Reactions
- 1D-myo-Inositol 3-phosphate => myo-Inositol. 1D-myo-Inositol 3-phosphate + H2O <=> myo-Inositol + Orthophosphate (R01187, EC 3.1.3.25). Catalysed by myo-inositol-1(or 4)-monophosphatase: G432_00150, G432_11810.
- Inositol 1-phosphate => myo-Inositol. Inositol 1-phosphate + H2O <=> myo-Inositol + Orthophosphate (R01185, EC 3.1.3.25). Catalysed by myo-inositol-1(or 4)-monophosphatase: G432_00150, G432_11810.
- 3-Oxopropanoate => Acetyl-CoA. 3-Oxopropanoate + CoA + NAD+ <=> Acetyl-CoA + CO2 + NADH + H+ (R00705, EC 1.2.1.18, 1.2.1.27). Catalysed by malonate-semialdehyde dehydrogenase (acetylating) / methylmalonate-semialdehyde dehydrogenase: G432_12760.
- 3-Oxopropanoate => Acetyl-CoA. 3-Oxopropanoate + CoA + NADP+ <=> Acetyl-CoA + CO2 + NADPH + H+ (R00706, EC 1.2.1.18). Catalysed by malonate-semialdehyde dehydrogenase (acetylating) / methylmalonate-semialdehyde dehydrogenase: G432_12760.
- Glycerone phosphate => D-Glyceraldehyde 3-phosphate. D-Glyceraldehyde 3-phosphate <=> Glycerone phosphate (R01015, EC 5.3.1.1). Catalysed by triosephosphate isomerase (TIM): tpiA (G432_02730).
- myo-Inositol 4-phosphate => myo-Inositol. myo-Inositol 4-phosphate + H2O <=> myo-Inositol + Orthophosphate (R01186, EC 3.1.3.25). Catalysed by myo-inositol-1(or 4)-monophosphatase: G432_00150, G432_11810.
- Phytic acid => D-myo-Inositol 1,2,4,5,6-pentakisphosphate. Phytic acid + H2O <=> D-myo-Inositol 1,2,4,5,6-pentakisphosphate + Orthophosphate (R03371, EC 3.1.3.8). Catalysed by 3-phytase: G432_13470.
